# Cardiolipin Biosynthesis CL(18:2(9Z,12Z)/22:5(7Z,10Z,13Z,16Z,19Z)/16:0/20:3(11Z,14Z,17Z)) (SMP0218683)

Organism: Homo sapiens
Category: Metabolite Pathway / Metabolic

## Summary
Cardiolipin (CL) is an important component of the inner mitochondrial membrane where it constitutes about 20% of the total lipid composition. It is essential for the optimal function of numerous enzymes that are involved in mitochondrial energy metabolism (Wikipedia). Cardiolipin biosynthesis occurs mainly in the mitochondria, but there also exists an alternative synthesis route for CDP-diacylglycerol that takes place in the endoplasmic reticulum. This second route may supplement this pathway. All membrane-localized enzymes are coloured dark green in the image. First, dihydroxyacetone phosphate (or glycerone phosphate) from glycolysis is used by the cytosolic enzyme glycerol-3-phosphate dehydrogenase [NAD(+)] to synthesize sn-glycerol 3-phosphate. Second, the mitochondrial outer membrane enzyme glycerol-3-phosphate acyltransferase esterifies an acyl-group to the sn-1 position of sn-glycerol 3-phosphate to form 1-acyl-sn-glycerol 3-phosphate (lysophosphatidic acid or LPA). Third, the enzyme 1-acyl-sn-glycerol-3-phosphate acyltransferase converts LPA into phosphatidic acid (PA or 1,2-diacyl-sn-glycerol 3-phosphate) by esterifying an acyl-group to the sn-2 position of the glycerol backbone. PA is then transferred to the inner mitochondrial membrane to continue cardiolipin synthesis. Fourth, magnesium-dependent phosphatidate cytidylyltransferase catalyzes the conversion of PA into CDP-diacylglycerol. Fifth, CDP-diacylglycerol--glycerol-3-phosphate 3-phosphatidyltransferase synthesizes phosphatidylglycerophosphate (PGP). Sixth, phosphatidylglycerophosphatase and protein-tyrosine phosphatase dephosphorylates PGP to form phosphatidylglycerol (PG). Last, cardiolipin synthase catalyzes the synthesis of cardiolipin by transferring a phosphatidyl group from a second CDP-diacylglycerol to PG. It requires a divalent metal cation cofactor.

## References
PMID 16678169, PMID 21173190, PMID 22409430, PMID 16460752, PMID 24549054, PMID 7772607, PMID 14702039, PMID 17974005